S_parasanguinis (behzadk/ParaGEM): Murein Recycling
Organism: an organism or community that the file does not name
3 reactions and 1 gene.
The model file names no subsystems; reactions are grouped by the subsystem or pathway that their identifiers have in BiGG, VMH, KEGG or MetaCyc, so a group may be only a fragment of its pathway.

1. N-acetylglucosamine kinase, EC 2.7.1.59
   N-Acetyl-D-glucosamine + ATP -> N-Acetyl-D-glucosamine 6-phosphate + ADP + H+  (cytosol)
   Genes: AEH55554_1

2. Murein lytic transglycosylase (murein4p4p) (periplasm)
   Two linked disacharide tetrapeptide murein units (uncrosslinked, middle of chain) -> 2 N-Acetyl-D-glucosamine(anhydrous)N-Acetylmuramyl-tetrapeptide  (periplasm)

3. N-Acetyl-D-glucosamine(anhydrous)N-Acetylmuramyl-tetrapeptide amidase (periplasm)
   N-Acetyl-D-glucosamine(anhydrous)N-Acetylmuramyl-tetrapeptide + H2O -> L-alanine-D-glutamate-meso-2,6-diaminoheptanedioate-D-alanine + N-Acetyl-D-glucosamine(anhydrous)N-Acetylmuramic acid  (periplasm)